One subsystem of BiGGr 562_58215, a genome-scale metabolic model of Escherichia coli (genome 562.58215): 18 reactions and 20 genes.
The model file names no subsystems; reactions are grouped by the subsystem or pathway that their identifiers have in BiGG, VMH, KEGG or MetaCyc, so a group may be only a fragment of its pathway.

1. L-threonine dehydrogenase, EC 1.1.1.103
   NAD(1-) + L-threonine zwitterion → L-2-amino-3-oxobutanoic acid + hydron + NADH(2-)  (cytosol)
   Genes: MILNIBAC_02922 or MILNIBAC_02953

2. glycine C-acetyltransferase, EC 2.3.1.29, 2.3.1.37
   acetyl-CoA(4-) + glycine ⇌ L-2-amino-3-oxobutanoic acid + coenzyme A(4-)  (cytosol)
   Genes: MILNIBAC_03545

3. (S)-alpha-hydroxyglutarate dehydrogenase, EC 1.1.1.272, 1.1.1.399, 1.1.1.
   (S)-2-hydroxyglutarate(2-) + NAD(1-) ⇌ 2-oxoglutarate(2-) + hydron + NADH(2-)  (cytosol)
   Genes: MILNIBAC_03631

4. (R)-alpha-hydroxyglutarate dehydrogenase
   NAD(1-) + (R)-2-hydroxyglutarate(2-) ⇌ 2-oxoglutarate(2-) + hydron + NADH(2-)  (cytosol)
   Genes: MILNIBAC_03631

5. L-serine dehydrogenase, EC 1.1.1.276
   NADP(3-) + L-serine ⇌ L-3-oxoalanine zwitterion + hydron + NADPH(4-)  (cytosol)
   Genes: MILNIBAC_00568

6. D-serine dehydrogenase
   NADP(3-) + D-serine ⇌ L-3-oxoalanine zwitterion + hydron + NADPH(4-)  (cytosol)
   Genes: MILNIBAC_00568

7. glycerate kinase, EC 2.7.1.165, 2.7.1.31
   ATP(4-) + D-glycerate → 2-phosphonato-D-glycerate(3-) + ADP(3-) + hydron  (cytosol)
   Genes: MILNIBAC_03410

8. phospho-L-serine phosphatase (periplasmic), EC 3.1.3.3
   H2O + O-phosphonato-L-serine(2-) → phosphate + L-serine  (periplasm)
   Genes: MILNIBAC_02451 or MILNIBAC_01780

9. sarcosine oxidase, EC 1.5.3.1
   H2O + dioxygen + sarcosine → formaldehyde + glycine + hydrogen peroxide  (cytosol)
   Genes: MILNIBAC_01134

10. glycine hydroxymethyltransferase, reversible, EC 2.1.2.1
   L-serine + (6S)-5,6,7,8-tetrahydrofolate(2-) ⇌ glycine + H2O + (6R)-5,10-methylenetetrahydrofolate(2-)  (cytosol)
   Genes: MILNIBAC_03982

11. 4-hydroxy-L-threonine aldolase
   4-hydroxy-L-threonine ⇌ (Z)-1,2-ethenediol + glycine  (cytosol)
   Genes: MILNIBAC_01320

12. N-methyltryptophan oxidase, EC 1.5.3.2
   3-(1H-indol-3-yl)-2-(methylamino)propanoic acid + H2O + dioxygen → formaldehyde + hydrogen peroxide + L-tryptophan zwitterion  (cytosol)
   Genes: MILNIBAC_01134

13. phosphoglycerate dehydrogenase, EC 1.1.1.95
   3-phosphonato-D-glycerate(3-) + NAD(1-) → 3-phosphonatooxypyruvate(3-) + hydron + NADH(2-)  (cytosol)
   Genes: MILNIBAC_03631

14. phosphoserine transaminase, EC 2.6.1.52
   3-phosphonatooxypyruvate(3-) + L-glutamate(1-) → 2-oxoglutarate(2-) + O-phosphonato-L-serine(2-)  (cytosol)
   Genes: MILNIBAC_01283

15. phosphoserine phosphatase (L-serine), EC 3.1.3.3
   H2O + O-phosphonato-L-serine(2-) → phosphate + L-serine  (cytosol)
   Genes: MILNIBAC_02149

16. L-serine deaminase, EC 4.3.1.15, 4.3.1.17, 4.3.1.19
   L-serine → ammonium + pyruvate  (cytosol)
   Genes: MILNIBAC_03419 or MILNIBAC_00324 or MILNIBAC_03759 or MILNIBAC_02819 or MILNIBAC_03414

17. D-serine deaminase, EC 4.3.1.18
   D-serine → ammonium + pyruvate  (cytosol)
   Genes: MILNIBAC_04161

18. S-2-hydroxyglutarate oxidase
   (S)-2-hydroxyglutarate(2-) + dioxygen → 2-oxoglutarate(2-) + hydrogen peroxide  (cytosol)
   Genes: MILNIBAC_03905

Subsystem: Glycine and Serine Metabolism